180_genome (pavan-kumar-s/community_modelling): peptidoglycan maturation (meso-diaminopimelate containing)
Organism: an organism or community that the file does not name
5 reactions and 1 gene.

- H2O + two linked disacharide pentapeptide murein units (uncrosslinked, middle of chain) ⇌ D-Alanine + two linked disacharide pentapeptide and tetrapeptide murein units (uncrosslinked, middle of chain) in the cytosol. murein D,D-carboxypeptidase (murein5p5p) (periplasm) (EC 3.4.16.4), encoded by NODE_1_277793_275886.
- D-Alanine + two disacharide linked murein units, tetrapeptide corsslinked tetrapeptide (A2pm->D-ala) (middle of chain) → H2O + two disacharide linked murein units, pentapeptide crosslinked tetrapeptide (A2pm->D-ala) (middle of chain) in the cytosol. murein D,D-carboxypeptidase (murein5px4p) (periplasm) (EC 3.4.16.4), encoded by NODE_1_277793_275886.
- D-Alanine + three disacharide linked murein units (tetrapeptide crosslinked tetrapeptide (A2pm->D-ala) & tetrapeptide corsslinked tetrapeptide (A2pm->D-ala)) (middle of chain) → H2O + three disacharide linked murein units (pentapeptide crosslinked tetrapeptide (A2pm->D-ala) tetrapeptide corsslinked tetrapeptide (A2pm->D-ala)) (middle of chain) in the cytosol. murein D,D-carboxypeptidase (murein5px4px4p) (periplasm) (EC 3.4.16.4), encoded by NODE_1_277793_275886.
- H2O + two linked disacharide pentapeptide and tetrapeptide murein units (uncrosslinked, middle of chain) ⇌ D-Alanine + two linked disacharide tetrapeptide murein units (uncrosslinked, middle of chain) in the cytosol. murein D,D-carboxypeptidase (murein5p4p) (periplasm) (EC 3.4.16.4), encoded by NODE_1_277793_275886.
- H2O + two linked disacharide pentapeptide and tripeptide murein units (uncrosslinked, middle of chain) ⇌ D-Alanine + two linked disacharide tetrapeptide and tripeptide murein units (uncrosslinked, middle of chain) in the cytosol. murein D,D-carboxypeptidase (murein5p3p) (periplasm) (EC 3.4.16.4), encoded by NODE_1_277793_275886.